A KEGG organism pathway
Organism: Pseudonocardia sp. HH130629-09 (Prokaryotes > Bacteria > Actinomycetota > Pseudonocardia)
Projected from a reference pathway through KEGG orthologs, so not all of it need apply to this organism.

Reaction sequence 1
1. Nitrate => Nitrite. Nitrite + Acceptor + H2O <=> Nitrate + Reduced acceptor (R00798, EC 1.7.99.-). Catalysed by assimilatory nitrate reductase electron transfer subunit: XF36_20005; assimilatory nitrate reductase catalytic subunit: XF36_20010.
2. Nitrite => Ammonia. Ammonia + 3 NAD+ + 2 H2O <=> Nitrite + 3 NADH + 3 H+ (R00787, EC 1.7.1.15). Catalysed by nitrite reductase (NADH) small subunit: XF36_19995.

Name of this pathway: Nitrogen cycle - Pseudonocardia sp. HH130629-09
KEGG pathway pseh01310
Class: Pathway map
